Model Exported from COBRA Toolbox (emilpaulitz/PCM): MetaCyc:stachyose degradation
Organism: an organism or community that the file does not name
4 reactions and 6 genes.

- UDP-Glucose <=> UDP-alpha-D-galactose in the chloroplast. UDPG epimerase (EC 5.1.3.2), no gene assigned.
- UDP-Glucose + alpha-D-Galactose 1-phosphate <=> UDP-alpha-D-galactose + 2 H+, proton + Glucose 1-phosphate in the chloroplast. UDP-glucose:alpha-D-galactose-1-phosphate uridylyltransferase (EC 2.7.7.12), no gene assigned. Evidence and GPR from Uniprot or BRENDA
- Uridine triphosphate + alpha-D-Galactose 1-phosphate <=> Diphosphate, Pyrophosphate + UDP-alpha-D-galactose + H+, proton in the chloroplast. UTP:alpha-D-galactose-1-phosphate uridylyltransferase (EC 2.7.7.10, 2.7.7.64), encoded by Potri.002G077400 or Potri.005G183200 or Potri.019G034400 or Potri.006G233200. Evidence and GPR from Uniprot or BRENDA
- Adenosine 5-triphosphate + H+, proton + alpha-D-Galactose <=> Adenosine 5-diphosphate + alpha-D-Galactose 1-phosphate in the chloroplast. ATP:alpha-D-galactose 1-phosphotransferase (EC 2.7.1.6), encoded by Potri.008G102800 or Potri.010G148100. Evidence and GPR from Uniprot or BRENDA